SRR9274619.asm1 (Gibbons-Lab/2021_microbiome_course_data): Glycolysis / Gluconeogenesis
Organism: an organism or community that the file does not name
25 reactions and 27 genes.
The model file names no subsystems; reactions are grouped by the subsystem or pathway that their identifiers have in BiGG, VMH, KEGG or MetaCyc, so a group may be only a fragment of its pathway.

- Ethanol + NADP+ <=> Acetaldehyde + H+ + NADPH in the cytosol. Alcohol dehydrogenase (ethanol, NADP) (EC 1.1.1.1, 1.1.1.184, 1.1.1.2, 1.1.1.21, 1.1.1.71), encoded by k141_26_162 or k141_7_8.
- D-Glycerate 2-phosphate <=> H2O + Phosphoenolpyruvate in the cytosol. Enolase (EC 4.2.1.11), encoded by k141_26_10.
- ADP + H+ + Phosphoenolpyruvate => ATP + Pyruvate in the cytosol. Pyruvate kinase (EC 2.7.1.40), encoded by k141_6_261.
- L-Lactate + NAD+ <=> H+ + NADH + Pyruvate in the cytosol. L-lactate dehydrogenase (EC 1.1.1.27), encoded by k141_20_144.
- CoA + NAD+ + Pyruvate => Acetyl-CoA + CO2 + NADH in the cytosol. Pyruvate dehydrogenase (EC 1.2.1.51, 1.2.4.1, 1.8.1.4, 2.3.1.12), encoded by k141_28_41.
- ATP + H2O + Pyruvate => AMP + 2 H+ + Phosphoenolpyruvate + Phosphate in the cytosol. Phosphoenolpyruvate synthase (EC 2.7.9.2), encoded by k141_15_16.
- D-Fructose 1,6-bisphosphate <=> Dihydroxyacetone phosphate + Glyceraldehyde 3-phosphate in the cytosol. Fructose-bisphosphate aldolase (EC 4.1.2.13), encoded by k141_14_91.
- Dihydroxyacetone phosphate <=> Glyceraldehyde 3-phosphate in the cytosol. Triose-phosphate isomerase (EC 5.3.1.1), encoded by k141_6_41 or k141_6_42.
- Glyceraldehyde 3-phosphate + NAD+ + Phosphate <=> 3-Phospho-D-glyceroyl phosphate + H+ + NADH in the cytosol. Glyceraldehyde-3-phosphate dehydrogenase (EC 1.2.1.12, 1.2.1.59), encoded by k141_20_107.
- 3-Phospho-D-glyceroyl phosphate + H+ + NADPH => Glyceraldehyde 3-phosphate + NADP+ + Phosphate in the cytosol. Glyceraldehyde-3-phosphate dehydrogenase (NAD(P)+) (phosphorylating) (EC 1.2.1.13, 1.2.1.59), encoded by k141_20_107.
- 3-Phospho-D-glycerate + ATP <=> 3-Phospho-D-glyceroyl phosphate + ADP in the cytosol. Phosphoglycerate kinase (EC 2.7.2.3), encoded by k141_6_41.
- D-Fructose 1,6-bisphosphate + H2O => D-Fructose 6-phosphate + Phosphate in the cytosol. Fructose-bisphosphatase (EC 3.1.3.11), encoded by k141_26_127 or k141_28_90.
- Beta D glucose 6 phosphate <=> D-Fructose 6-phosphate in the cytosol. Glucose 6 phosphate isomerase (EC 5.3.1.9), encoded by k141_19_155.
- D-Glucose 6-phosphate <=> D-Fructose 6-phosphate in the cytosol. Glucose-6-phosphate isomerase (EC 5.3.1.9), encoded by k141_19_155.
- Alpha-D-glucose 6 phosphate <=> D-Fructose 6-phosphate in the cytosol. Glucose-6-phosphateisomerase,glycosome, encoded by k141_19_155.
- D-Glucose 1-phosphate + H2O => D-Glucose + Phosphate in the cytosol. Glucose-1-phosphatase (EC 3.1.3.10), encoded by k141_28_10 or k141_28_90.
- ATP + D-Glucose => ADP + D-Glucose 6-phosphate + H+ in the cytosol. Hexokinase (D-glucose:ATP) (EC 2.7.1.1, 2.7.1.2), encoded by k141_19_72 or k141_20_123 or k141_24_48 or k141_28_54.
- D-Glucose 6-phosphate + H2O => D-Glucose + Phosphate in the cytosol. Glucose-6-phosphate phosphatase (EC 3.1.3.58, 3.1.3.9), encoded by k141_26_220 or k141_28_10 or k141_28_54.
- D-Glucose 1-phosphate + H2O => D-Glucose + Phosphate in the periplasm. Glucose-1-phosphatase (EC 3.1.3.10), encoded by k141_22_26.
- Dihydrolipolprotein H2S2X + NAD+ => H+ + Lipoylprotein S2X + NADH in the cytosol. Glycine-cleavage complex (EC 1.8.1.4), encoded by k141_28_41 or k141_8_1.
- ATP + D-Glucose 1-phosphate + H+ => ADPglucose + Diphosphate in the cytosol. Glucose-1-phosphate adenylyltransferase (EC 2.7.7.27), encoded by k141_6_166.
- ATP + Alpha D-glucose => ADP + Alpha-D-glucose 6 phosphate + H+ in the cytosol. Glucokinase/hexokinase (glc-A), encoded by k141_19_72.
- D-Glycerate 2-phosphate <=> 3-Phospho-D-glycerate in the cytosol. Phosphoglycerate mutase (EC 5.4.2.1, 5.4.2.11, 5.4.2.12), encoded by k141_19_9 or k141_6_185.
- Glycogen C6H10O5 => Branching glycogen in the cytosol. 1,4-alpha-glucan branching enzyme (glycogen -> bglycogen) (EC 2.4.1.18), encoded by k141_6_273.
- Branching glycogen => Glycogen C6H10O5 in the cytosol. Glycogen debranching enzyme (bglycogen -> glycogen) (EC 2.4.1.18), encoded by k141_6_256.